Membrane Lipid Metabolism in Roseburia inulinivorans DSM 16841
Subsystem of EMBL GEMs Roseburia inulinivorans DSM 16841, a genome-scale metabolic model of Roseburia inulinivorans DSM 16841. It holds 48 reactions and 9 genes.
The model file names no subsystems; reactions are grouped by the subsystem or pathway that their identifiers have in BiGG, VMH, KEGG or MetaCyc, so a group may be only a fragment of its pathway.

1. Acyl-CoA dehydrogenase (butanoyl-CoA) (ACOAD1f), EC 1.3.99.3
   Butanoyl-CoA + FAD ⇌ Crotonoyl-CoA + FADH2  (cytosol)
   Genes: LK408_RS14800

2. 3-hydroxyacyl-CoA dehydratase (3-hydroxybutanoyl-CoA) (ECOAH1), EC 4.2.1.55
   (S)-3-Hydroxybutanoyl-CoA ⇌ Crotonoyl-CoA + H2O  (cytosol)
   Genes: LK408_RS02450

3. Acyl-CoA dehydrogenase (hexanoyl-CoA) (ACOAD2f), EC 1.3.99.3
   FAD + Hexanoyl-CoA (n-C6:0CoA) ⇌ FADH2 + Trans-Hex-2-enoyl-CoA  (cytosol)
   Genes: LK408_RS14800

4. 3-hydroxyacyl-CoA dehydratase (3-hydroxyhexanoyl-CoA) (ECOAH2), EC 4.2.1.74
   (S)-3-Hydroxyhexanoyl-CoA ⇌ H2O + Trans-Hex-2-enoyl-CoA  (cytosol)
   Genes: LK408_RS02450

5. Acyl-CoA dehydrogenase (octanoyl-CoA) (ACOAD3f), EC 1.3.99.3
   FAD + Octanoyl-CoA (n-C8:0CoA) ⇌ FADH2 + Trans-Oct-2-enoyl-CoA  (cytosol)
   Genes: LK408_RS14800

6. 3-hydroxyacyl-CoA dehydratase (3-hydroxyoctanoyl-CoA) (ECOAH3), EC 4.2.1.74
   (S)-3-Hydroxyoctanoyl-CoA ⇌ H2O + Trans-Oct-2-enoyl-CoA  (cytosol)
   Genes: LK408_RS02450

7. Acyl-CoA dehydrogenase (dodecanoyl-CoA) (ACOAD5f), EC 1.3.99.3
   Dodecanoyl-CoA (n-C12:0CoA) + FAD → Trans-Dodec-2-enoyl-CoA + FADH2  (cytosol)
   Genes: LK408_RS14800

8. 3-hydroxyacyl-CoA dehydratase (3-hydroxydodecanoyl-CoA) (ECOAH5), EC 4.2.1.74
   (S)-3-Hydroxydodecanoyl-CoA ⇌ Trans-Dodec-2-enoyl-CoA + H2O  (cytosol)
   Genes: LK408_RS02450

9. Acyl-CoA dehydrogenase (tetradecanoyl-CoA) (ACOAD6f), EC 1.3.99.3
   FAD + Tetradecanoyl-CoA (n-C14:0CoA) ⇌ FADH2 + Trans-Tetradec-2-enoyl-CoA  (cytosol)
   Genes: LK408_RS14800

10. 3-cis-2-trans-enoyl-CoA isomerase (CTECOAI6), EC 5.3.3.8
   Tetradecenoyl-CoA (n-C14:1CoA) ⇌ Trans-Tetradec-2-enoyl-CoA  (cytosol)
   Genes: LK408_RS02450 or LK408_RS16725

11. 3-hydroxyacyl-CoA dehydratase (3-hydroxytetradecanoyl-CoA) (ECOAH6), EC 4.2.1.74
   (S)-3-Hydroxytetradecanoyl-CoA ⇌ H2O + Trans-Tetradec-2-enoyl-CoA  (cytosol)
   Genes: LK408_RS02450

12. Acyl-CoA dehydrogenase (octadecanoyl-CoA) (ACOAD8f)
   FAD + Stearoyl-CoA (n-C18:0CoA) ⇌ FADH2 + Trans-Octadec-2-enoyl-CoA  (cytosol)
   Genes: LK408_RS14800

13. 3-cis-2-trans-enoyl-CoA isomerase (CTECOAI8), EC 5.3.3.8
   Octadecenoyl-CoA (n-C18:1CoA) ⇌ Trans-Octadec-2-enoyl-CoA  (cytosol)
   Genes: LK408_RS02450 or LK408_RS16725

14. 3-hydroxyacyl-CoA dehydratase (3-hydroxyoctadecanoyl-CoA) (ECOAH8), EC 4.2.1.134
   (S)-3-Hydroxyoctadecanoyl-CoA ⇌ H2O + Trans-Octadec-2-enoyl-CoA  (cytosol)
   Genes: LK408_RS02450

15. 3-cis-2-trans-enoyl-CoA isomerase (CTECOAI7), EC 5.3.3.8
   Hexadecenoyl-CoA (n-C16:1CoA) ⇌ Trans-Hexadec-2-enoyl-CoA  (cytosol)
   Genes: LK408_RS02450 or LK408_RS16725

16. Acyl-CoA dehydrogenase (hexadecanoyl-CoA) (ACOAD7f), EC 1.3.99.3
   FAD + Palmitoyl-CoA (n-C16:0CoA) ⇌ FADH2 + Trans-Hexadec-2-enoyl-CoA  (cytosol)
   Genes: LK408_RS14800

17. 3-hydroxyacyl-CoA dehydratase (3-hydroxyhexadecanoyl-CoA) (ECOAH7), EC 4.2.1.74
   (S)-3-Hydroxyhexadecanoyl-CoA ⇌ H2O + Trans-Hexadec-2-enoyl-CoA  (cytosol)
   Genes: LK408_RS02450

18. Acetyl-CoA C-acetyltransferase (ACACT1r), EC 2.3.1.9
   2 Acetyl-CoA ⇌ Acetoacetyl-CoA + CoA  (cytosol)
   Genes: LK408_RS10450

19. 3-hydroxyacyl-CoA dehydrogenase (acetoacetyl-CoA) (HACD1), EC 1.1.1.35
   Acetoacetyl-CoA + H+ + NADH ⇌ (S)-3-Hydroxybutanoyl-CoA + NAD+  (cytosol)
   Genes: LK408_RS10455

20. 3-hydroxyacyl-CoA dehydrogenase (acetoacetyl-CoA) (HACD1i), EC 1.1.1.35
   (S)-3-Hydroxybutanoyl-CoA + NAD+ → Acetoacetyl-CoA + H+ + NADH  (cytosol)
   Genes: LK408_RS16725

21. 3-ketoacyl-CoA thiolase (KAT1), EC 2.3.1.9
   Acetoacetyl-CoA + CoA → 2 Acetyl-CoA  (cytosol)

22. Acetyl-CoA C-acyltransferase (butanoyl-CoA) (r) (ACACT2r), EC 2.3.1.9
   Acetyl-CoA + Butanoyl-CoA ⇌ 3-Oxohexanoyl-CoA + CoA  (cytosol)
   Genes: LK408_RS10450

23. 3-hydroxyacyl-CoA dehydrogenase (3-oxohexanoyl-CoA) (HACD2), EC 1.1.1.35
   3-Oxohexanoyl-CoA + H+ + NADH ⇌ (S)-3-Hydroxyhexanoyl-CoA + NAD+  (cytosol)
   Genes: LK408_RS10455

24. 3-hydroxyacyl-CoA dehydrogenase (3-oxohexanoyl-CoA) (HACD2i), EC 1.1.1.35
   (S)-3-Hydroxyhexanoyl-CoA + NAD+ → 3-Oxohexanoyl-CoA + H+ + NADH  (cytosol)
   Genes: LK408_RS16725

25. Acetyl-CoA C-acyltransferase (hexanoyl-CoA) (r) (ACACT3r), EC 2.3.1.9
   Acetyl-CoA + Hexanoyl-CoA (n-C6:0CoA) ⇌ 3-Oxooctanoyl-CoA + CoA  (cytosol)

26. 3-hydroxyacyl-CoA dehydrogenase (3-oxooctanoyl-CoA) (HACD3), EC 1.1.1.35
   3-Oxooctanoyl-CoA + H+ + NADH ⇌ (S)-3-Hydroxyoctanoyl-CoA + NAD+  (cytosol)
   Genes: LK408_RS10455

27. 3-hydroxyacyl-CoA dehydrogenase (3-oxooctanoyl-CoA) (HACD3i), EC 1.1.1.35
   (S)-3-Hydroxyoctanoyl-CoA + NAD+ → 3-Oxooctanoyl-CoA + H+ + NADH  (cytosol)
   Genes: LK408_RS16725

28. Acetyl-CoA C-acyltransferase (octanoyl-CoA) (r) (ACACT4r), EC 2.3.1.9
   Acetyl-CoA + Octanoyl-CoA (n-C8:0CoA) ⇌ 3-Oxodecanoyl-CoA + CoA  (cytosol)

29. 3-hydroxyacyl-CoA dehydrogenase (3-oxodecanoyl-CoA) (HACD4), EC 1.1.1.35
   3-Oxodecanoyl-CoA + H+ + NADH ⇌ (S)-3-Hydroxydecanoyl-CoA + NAD+  (cytosol)
   Genes: LK408_RS10455

30. 3-hydroxyacyl-CoA dehydratase (3-hydroxydecanoyl-CoA) (ECOAH4), EC 4.2.1.74
   (S)-3-Hydroxydecanoyl-CoA ⇌ Trans-Dec-2-enoyl-CoA + H2O  (cytosol)
   Genes: LK408_RS02450

31. Acyl-CoA dehydrogenase (decanoyl-CoA) (ACOAD4f), EC 1.3.99.3
   Decanoyl-CoA (n-C10:0CoA) + FAD ⇌ Trans-Dec-2-enoyl-CoA + FADH2  (cytosol)
   Genes: LK408_RS14800

32. 3-hydroxyacyl-CoA dehydrogenase (3-oxodecanoyl-CoA) (HACD4i), EC 1.1.1.35
   (S)-3-Hydroxydecanoyl-CoA + NAD+ → 3-Oxodecanoyl-CoA + H+ + NADH  (cytosol)
   Genes: LK408_RS16725

33. Acetyl-CoA C-acyltransferase (tetradecanoyl-CoA) (r) (ACACT7r), EC 2.3.1.9
   Acetyl-CoA + Tetradecanoyl-CoA (n-C14:0CoA) ⇌ 3-Oxohexadecanoyl-CoA + CoA  (cytosol)

34. 3-hydroxyacyl-CoA dehydrogenase (3-oxohexadecanoyl-CoA) (HACD7), EC 1.1.1.35
   3-Oxohexadecanoyl-CoA + H+ + NADH ⇌ (S)-3-Hydroxyhexadecanoyl-CoA + NAD+  (cytosol)
   Genes: LK408_RS10455

35. 3-hydroxyacyl-CoA dehydrogenase (3-oxohexadecanoyl-CoA) (HACD7i), EC 1.1.1.35
   (S)-3-Hydroxyhexadecanoyl-CoA + NAD+ → 3-Oxohexadecanoyl-CoA + H+ + NADH  (cytosol)
   Genes: LK408_RS16725

36. Acetyl-CoA acyltransferase (hexadecanoyl-CoA), (r) (ACACT8r)
   3-Oxooctadecanoyl-CoA + CoA ⇌ Acetyl-CoA + Palmitoyl-CoA (n-C16:0CoA)  (cytosol)

37. Acetyl-CoA carboxylase (ACCOAC), EC 6.4.1.2
   Acetyl-CoA + ATP + Bicarbonate → ADP + H+ + Malonyl-CoA + Phosphate  (cytosol)

38. Malonyl-CoA-ACP transacylase (MCOATA), EC 2.3.1.86
   Acyl carrier protein + Malonyl-CoA ⇌ CoA + Malonyl-[acyl-carrier protein]  (cytosol)
   Genes: acpP and fabD

39. Beta-ketoacyl-ACP synthase (KAS14), EC 2.3.1.86
   Acetyl-ACP + H+ + Malonyl-[acyl-carrier protein] → Acyl carrier protein + Acetoacetyl-ACP + CO2  (cytosol)
   Genes: fabF

40. Acetyl-CoA ACP transacylase (ACOATA), EC 2.3.1.86
   Acyl carrier protein + Acetyl-CoA ⇌ Acetyl-ACP + CoA  (cytosol)
   Genes: acpP and LK408_RS05535

41. Beta-ketoacyl-ACP synthase (2) (KAS15), EC 2.3.1.180
   Acetyl-CoA + H+ + Malonyl-[acyl-carrier protein] → Acetoacetyl-ACP + CO2 + CoA  (cytosol)
   Genes: LK408_RS05535

42. Acetyl-CoA C-acyltransferase (decanoyl-CoA) (r) (ACACT5r), EC 2.3.1.9
   3-Oxododecanoyl-CoA + CoA → Acetyl-CoA + Decanoyl-CoA (n-C10:0CoA)  (cytosol)

43. 3-hydroxyacyl-CoA dehydrogenase (3-oxododecanoyl-CoA) (HACD5), EC 1.1.1.35
   3-Oxododecanoyl-CoA + H+ + NADH ⇌ (S)-3-Hydroxydodecanoyl-CoA + NAD+  (cytosol)
   Genes: LK408_RS10455

44. 3-hydroxyacyl-CoA dehydrogenase (3-oxododecanoyl-CoA) (HACD5i), EC 1.1.1.35
   (S)-3-Hydroxydodecanoyl-CoA + NAD+ → 3-Oxododecanoyl-CoA + H+ + NADH  (cytosol)
   Genes: LK408_RS16725

45. 3-hydroxyacyl-CoA dehydrogenase (3-oxotetradecanoyl-CoA) (HACD6), EC 1.1.1.35
   3-Oxotetradecanoyl-CoA + H+ + NADH ⇌ (S)-3-Hydroxytetradecanoyl-CoA + NAD+  (cytosol)
   Genes: LK408_RS10455

46. 3-hydroxyacyl-CoA dehydrogenase (3-oxotetradecanoyl-CoA) (HACD6i), EC 1.1.1.35
   (S)-3-Hydroxytetradecanoyl-CoA + NAD+ → 3-Oxotetradecanoyl-CoA + H+ + NADH  (cytosol)
   Genes: LK408_RS16725

47. 3-hydroxyacyl-CoA dehydrogenase (3-oxooctadecanoyl-CoA), peroxisomal (HACD8), EC 1.1.1.35
   3-Oxooctadecanoyl-CoA + H+ + NADH ⇌ (S)-3-Hydroxyoctadecanoyl-CoA + NAD+  (cytosol)
   Genes: LK408_RS10455

48. 3-hydroxyacyl-CoA dehydrogenase (3-oxooctadecanoyl-CoA) (HACD8i), EC 1.1.1.35
   (S)-3-Hydroxyoctadecanoyl-CoA + NAD+ → 3-Oxooctadecanoyl-CoA + H+ + NADH  (cytosol)
   Genes: LK408_RS16725